Organism: Bos taurus
Category: Metabolic

## Description
A triglyceride (TG, triacylglycerol, TAG, or triacylglyceride) is an ester derived from glycerol and three fatty acids. Triglycerides are the main constituents of body fat in humans and other animals, as well as vegetable fat. They are also present in the blood to enable the bidirectional transference of adipose fat and blood glucose from the liver, and are a major component of human skin oils (Wikipedia). De novo biosynthesis of triglycerides is also known as the phosphatidic acid pathway, and it is mainly associated with the liver and adipose tissue. All membrane-localized enzymes are coloured dark green in the image. First, dihydroxyacetone phosphate (or glycerone phosphate) from glycolysis is used by the cytosolic enzyme glycerol-3-phosphate dehydrogenase [NAD(+)] to synthesize sn-glycerol 3-phosphate. Second, the mitochondrial outer membrane enzyme glycerol-3-phosphate acyltransferase esterifies an acyl-group to the sn-1 position of sn-glycerol 3-phosphate to form 1-acyl-sn-glycerol 3-phosphate (lysophosphatidic acid or LPA). The next three steps are localized to the endoplasmic reticulum membrane. The enzyme 1-acyl-sn-glycerol-3-phosphate acyltransferase converts LPA into phosphatidic acid (1,2-diacyl-sn-glycerol 3-phosphate) by esterifying an acyl-group to the sn-2 position of the glycerol backbone. Next, magnesium-dependent phosphatidate phosphatase catalyzes the conversion of phosphatidic acid into diacylglycerol. Last, the enzyme diacylglycerol O-acyltransferase synthesizes triacylglycerol from diacylglycerol and a fatty acyl-CoA.

## Reactions and transport
1. NADH + Dihydroxyacetone phosphate + Hydrogen Ion => NAD + Glycerol 3-phosphate; enzyme: Glycerol-3-phosphate dehydrogenase [NAD(+)], cytoplasmic (GPD1)
2. Palmitoleyl-CoA + Glycerol 3-phosphate => Coenzyme A + LPA(16:1(9Z)/0:0); enzyme: Dihydroxyacetone phosphate acyltransferase (GNPAT)
3. Transport: LPA(16:1(9Z)/0:0) [Mitochondrial Outer Membrane] => LPA(16:1(9Z)/0:0) [Endoplasmic Reticulum Membrane]
4. LPA(16:1(9Z)/0:0) + Adrenoyl-CoA => Coenzyme A + PA(16:1(9Z)/22:4(7Z,10Z,13Z,16Z)); enzyme: 1-acyl-sn-glycerol-3-phosphate acyltransferase alpha (AGPAT1)
5. PA(16:1(9Z)/22:4(7Z,10Z,13Z,16Z)) + Water => DG(16:1(9Z)/22:4(7Z,10Z,13Z,16Z)/0:0) + Phosphate; enzyme: Lipin 1 (LPIN1)
6. Tetracosanoyl-CoA + DG(16:1(9Z)/22:4(7Z,10Z,13Z,16Z)/0:0) => Coenzyme A + TG(16:1(9Z)/22:4(7Z,10Z,13Z,16Z)/24:0); enzyme: Diacylglycerol O-acyltransferase 1 (DGAT1)

## Linked pathways
Glycolysis via Dihydroxyacetone phosphate

## Proteins
Glycerol-3-phosphate dehydrogenase [NAD(+)], cytoplasmic (GPD1, Q5EA88); Dihydroxyacetone phosphate acyltransferase (GNPAT, A4IF87); Lipin 1 (LPIN1, E1BPE8); Diacylglycerol O-acyltransferase 1 (DGAT1, Q8MK44); 1-acyl-sn-glycerol-3-phosphate acyltransferase alpha (AGPAT1, Q95JH2)

## Metabolites
Adrenoyl-CoA; Coenzyme A; DG(16:1(9Z)/22:4(7Z,10Z,13Z,16Z)/0:0); Dihydroxyacetone phosphate; Glycerol 3-phosphate; Hydrogen Ion; LPA(16:1(9Z)/0:0); NAD; NADH; PA(16:1(9Z)/22:4(7Z,10Z,13Z,16Z)); Palmitoleyl-CoA; Phosphate; TG(16:1(9Z)/22:4(7Z,10Z,13Z,16Z)/24:0); Tetracosanoyl-CoA; Water

Pathway: De Novo Triacylglycerol Biosynthesis TG(16:1(9Z)/22:4(7Z,10Z,13Z,16Z)/24:0) (SMP0074530, PW075546)